One subsystem of Path2Models BMID000000141692, a genome-scale metabolic model of Staphylococcus epidermidis (strain ATCC 12228): 28 reactions and 57 genes.
The model assigns no subsystems; reactions are grouped by the KEGG pathway of their KEGG reaction, so a group may be only a fragment of its pathway. Arrows are two-way because the pipeline did not curate directions.

1. Succinate:CoA ligase (ADP-forming), EC 6.2.1.4, 6.2.1.5
   ADP + phosphate + succinyl-CoA(5-) ⇌ CoA + succinate(2-) + ATP  (intracellular)
   Genes: SE0923 or SE0924

2. Succinate:(acceptor) oxidoreductase, EC 1.3.5.1, 1.3.99.1
   H(+) + succinate(2-) + FAD ⇌ H(+) + FADH2 + fumarate(2-)  (intracellular)
   Genes: SE0195 or SE0840 or SE0841 or SE0842

3. (S)-malate hydro-lyase (fumarate-forming), EC 4.2.1.2
   H2O + fumarate(2-) ⇌ (S)-malate  (intracellular)
   Genes: SE1532 or MetaCyc_GCDG_1546_MONOMER

4. (S)-malate:NAD+ oxidoreductase, EC 1.1.1.299, 1.1.1.37, 1.1.1.38
   H(+) + NADH(2-) + oxaloacetate ⇌ NAD(+) + (S)-malate  (intracellular)
   Genes: SE0461

5. succinyl-CoA:malate CoA-transferase, EC 2.8.3.-
   succinyl-CoA(5-) + (S)-malate ⇌ (S)-malyl-CoA + succinate(2-)  (intracellular)
   Genes: SE0923 or SE0924

6. (3S)-3-carboxy-3-hydroxypropanoyl-CoA glyoxylate-lyase (acetyl-CoA-forming), EC 4.1.3.24
   acetyl-CoA(4-) + glyoxylate ⇌ (S)-malyl-CoA  (intracellular)

7. 5-methyltetrahydrofolate:NAD+ oxidoreductase, EC 1.5.1.20
   H(+) + NADH(2-) + (6R)-5,10-methylenetetrahydrofolate ⇌ 5-methyltetrahydrofolate(2-) + NAD(+)  (intracellular)
   Genes: MetaCyc_GCDG_2454_MONOMER

8. isocitrate hydro-lyase (cis-aconitate-forming), EC 4.2.1.3
   H2O + cis-aconitate(3-) ⇌ isocitrate(3-)  (intracellular)
   Genes: SE1032

9. Isocitrate:NADP+ oxidoreductase (decarboxylating), EC 1.1.1.42
   CO(2) + 2-oxoglutarate + NADPH ⇌ NADP(+) + isocitrate(3-)  (intracellular)
   Genes: SE1370

10. 5,10-methylenetetrahydrofolate:NADP+ oxidoreductase, EC 1.5.1.5
   (6R)-5,10-methylenetetrahydrofolate + NADP(+) ⇌ (6R)-5,10-methenyltetrahydrofolate + NADPH  (intracellular)
   Genes: SE0761 or MetaCyc_GCDG_766_MONOMER

11. 5,10-Methenyltetrahydrofolate 5-hydrolase (decyclizing), EC 3.5.4.9, 6.3.4.3
   H2O + (6R)-5,10-methenyltetrahydrofolate ⇌ H(+) + 10-formyltetrahydrofolate(2-)  (intracellular)
   Genes: SE0761 or MetaCyc_GCDG_766_MONOMER

12. Formate:tetrahydrofolate ligase (ADP-forming), EC 3.5.4.9, 6.3.4.3
   ATP + formate + (6S)-5,6,7,8-tetrahydrofolate ⇌ 10-formyltetrahydrofolate(2-) + ADP + phosphate  (intracellular)
   Genes: SE1408 or SE0770 or SE0771 or MetaCyc_GCDG_1414_MONOMER

13. formate:NADP+ oxidoreductase, EC 1.2.1.2, 1.2.1.43
   formate + NADP(+) ⇌ CO(2) + NADPH  (intracellular)
   Genes: MetaCyc_GCDG_1912_MONOMER or MetaCyc_GCDG_1913_MONOMER

14. 2-oxoglutarate:ferredoxin oxidoreductase (decarboxylating), EC 1.2.7.3
   2 H(+) + CO(2) + 2 reduced ferredoxin + succinyl-CoA(5-) ⇌ CoA + 2 oxidized ferredoxin + 2-oxoglutarate  (intracellular)
   Genes: SE0967 or SE0968 or SE0077 or SE0253 or SE0794 or SE1096 or SE1097 or SE1199

15. pyruvate:ferredoxin 2-oxidoreductase (CoA-acetylating), EC 1.2.7.-, 1.2.7.1
   H(+) + CO(2) + reduced ferredoxin + acetyl-CoA(4-) ⇌ CoA + oxidized ferredoxin + pyruvate  (intracellular)
   Genes: SE0077 or SE0214 or SE0253 or SE0254 or SE0255 or SE0256 or SE0791 or SE0792 or SE0793 or SE0794 or SE1199

16. Pyruvate:carbon-dioxide ligase (ADP-forming), EC 6.4.1.1
   pyruvate + ATP + bicarbonate ⇌ H(+) + oxaloacetate + ADP + phosphate  (intracellular)
   Genes: SE0813 or MetaCyc_GCDG_818_MONOMER

17. acetyl-CoA:oxaloacetate C-acetyltransferase [(pro-S)-carboxymethyl-forming, ADP-phosphorylating], EC 2.3.3.8, 4.1.3.6
   CoA + citrate + ATP ⇌ acetyl-CoA(4-) + oxaloacetate + ADP + phosphate  (intracellular)
   Genes: SE1371

18. Acetate:CoA ligase (AMP-forming), EC 6.2.1.1
   diphosphate(3-) + AMP + acetyl-CoA(4-) ⇌ CoA + acetate + ATP  (intracellular)
   Genes: SE2161 or MetaCyc_GCDG_2220_MONOMER

19. ATP:acetate phosphotransferase, EC 2.7.2.1, 2.7.2.15
   acetyl phosphate(2-) + ADP ⇌ acetate + ATP  (intracellular)
   Genes: SE1387 or MetaCyc_GCDG_1393_MONOMER

20. Acetyl-CoA:acetyl-CoA C-acetyltransferase, EC 2.3.1.16, 2.3.1.9
   CoA + acetoacetyl-CoA(4-) ⇌ 2 acetyl-CoA(4-)  (intracellular)
   Genes: SE0346 or SE2384

21. acetyl-CoA:phosphate acetyltransferase, EC 2.3.1.8
   CoA + acetyl phosphate(2-) ⇌ acetyl-CoA(4-) + phosphate  (intracellular)
   Genes: SE0359 or MetaCyc_GCDG_361_MONOMER

22. Acetyl-CoA:carbon-dioxide ligase (ADP-forming), EC 6.4.1.2
   H(+) + malonyl-CoA(5-) + ADP + phosphate ⇌ acetyl-CoA(4-) + ATP + bicarbonate  (intracellular)
   Genes: SE1207 or SE1208 or SE1288 or SE1289 or SE1375 or SE1376

23. phosphate:oxaloacetate carboxy-lyase (adding phosphate;phosphoenolpyruvate-forming), EC 4.1.1.31
   H(+) + oxaloacetate + phosphate ⇌ CO(2) + H2O + phosphoenolpyruvate  (intracellular)
   Genes: SE1459

24. ATP:pyruvate,phosphate phosphotransferase, EC 2.7.9.1
   pyruvate + ATP + phosphate ⇌ H(+) + diphosphate(3-) + AMP + phosphoenolpyruvate  (intracellular)
   Genes: SE2160 or MetaCyc_GCDG_2219_MONOMER

25. ATP:pyruvate,water phosphotransferase, EC 2.7.9.2
   H2O + pyruvate + ATP ⇌ 2 H(+) + AMP + phosphoenolpyruvate + phosphate  (intracellular)
   Genes: SE1373 or MetaCyc_GCDG_2219_MONOMER

26. citrate hydro-lyase (cis-aconitate-forming), EC 4.2.1.3, 4.2.1.4
   H2O + cis-aconitate(3-) ⇌ citrate  (intracellular)
   Genes: SE1032 or MetaCyc_GCDG_1038_MONOMER

27. Vinylacetyl-CoA delta3-delta2-isomerase, EC 5.3.3.3
   crotonoyl-CoA(4-) ⇌ vinylacetyl-CoA(4-)  (intracellular)

28. 4-hydroxybutanoyl-CoA hydro-lyase, EC 4.2.1.120
   H2O + vinylacetyl-CoA(4-) ⇌ 4-hydroxybutyryl-CoA(4-)  (intracellular)

Genes: SE2161, MetaCyc_GCDG_2220_MONOMER, SE0967, SE0968, SE0077, SE0253, SE0794, SE1096, SE1097, SE1199, SE0923, SE0924, SE1532, MetaCyc_GCDG_1546_MONOMER, SE1032, MetaCyc_GCDG_1038_MONOMER, SE0461, SE0813, MetaCyc_GCDG_818_MONOMER, SE0346, SE2384, SE0359, MetaCyc_GCDG_361_MONOMER, SE1387, MetaCyc_GCDG_1393_MONOMER, SE1370, SE2160, MetaCyc_GCDG_2219_MONOMER, SE1207, SE1208, SE1288, SE1289, SE1375, SE1376, SE0195, SE0840, SE0841, SE0842, SE0761, MetaCyc_GCDG_766_MONOMER, SE1408, SE0770, SE0771, MetaCyc_GCDG_1414_MONOMER, SE0214, SE0254, SE0255, SE0256, SE0791, SE0792, SE0793, SE1371, SE1459, SE1373, MetaCyc_GCDG_1912_MONOMER, MetaCyc_GCDG_1913_MONOMER, MetaCyc_GCDG_2454_MONOMER

Subsystem: Carbon fixation pathways in prokaryotes